A KEGG organism pathway
Organism: Lacticaseibacillus rhamnosus LOCK900 (Prokaryotes > Bacteria > Bacilli > Lacticaseibacillus)
The steps and any description are KEGG's general ones. This genome's genes are matched to them by orthology.

Reactions:
O-Phospho-4-hydroxy-L-threonine => 4-Hydroxy-L-threonine. O-Phospho-4-hydroxy-L-threonine + H2O <=> 4-Hydroxy-L-threonine + Orthophosphate (R05086, EC 4.2.3.1). Catalysed by threonine synthase: LOCK900_2115.
Pyridoxal => Pyridoxal phosphate. ATP + Pyridoxal <=> ADP + Pyridoxal phosphate (R00174, EC 2.7.1.35). Catalysed by pyridoxine kinase: LOCK900_0541.
Pyridoxine => Pyridoxine phosphate. ATP + Pyridoxine <=> ADP + Pyridoxine phosphate (R01909, EC 2.7.1.35). Catalysed by pyridoxine kinase: LOCK900_0541.
Pyridoxamine => Pyridoxamine phosphate. ATP + Pyridoxamine <=> ADP + Pyridoxamine phosphate (R02493, EC 2.7.1.35). Catalysed by pyridoxine kinase: LOCK900_0541.

This pathway is Vitamin B6 metabolism - Lacticaseibacillus rhamnosus LOCK900.
KEGG pathway lro00750
Class: Metabolism > Metabolism of cofactors and vitamins
